One subsystem of Escherichia_8 (cgj-tang/MAMBO_MCMC_run), a genome-scale metabolic model of Escherichia coli O157:H7 str. EC4024: 8 reactions and 9 genes.
The model file names no subsystems; reactions are grouped by the subsystem or pathway that their identifiers have in BiGG, VMH, KEGG or MetaCyc, so a group may be only a fragment of its pathway.

1. rxn03012, EC 3.5.99.-
   L-2-Amino-6-oxopimelate → H2O + H+ + tetrahydrodipicolinate  (cytosol_0)
   Genes: unknown gene

2. N Succinyl L 2 6 diaminoheptanedioate 2 oxoglutarate amino transferase, EC 2.6.1.17
   2-Oxoglutarate + N-Succinyl-L-2,6-diaminopimelate ⇌ L-Glutamate + N-Succinyl-L-2-amino-6-oxopimelate  (cytosol_0)
   Genes: (fig|444454.5.peg.3278) or (fig|444454.5.peg.374)

3. Succinyl CoA 2 3 4 5 tetrahydropyridine 2 6 dicarboxylate N succinyltransferase, EC 2.3.1.117
   CoA + N-Succinyl-L-2-amino-6-oxopimelate → H2O + Succinyl-CoA + tetrahydrodipicolinate  (cytosol_0)
   Genes: (fig|444454.5.peg.4632) or (fig|444454.5.peg.4632)

4. N-Succinyl-LL-2,6-diaminoheptanedioate amidohydrolase, EC 3.5.1.18
   H2O + N-Succinyl-L-2,6-diaminopimelate ⇌ Succinate + LL-2,6-Diaminopimelate  (cytosol_0)
   Genes: (fig|444454.5.peg.534) or (fig|444454.5.peg.2353)

5. LL-2,6-Diaminoheptanedioate 2-epimerase, EC 5.1.1.7
   LL-2,6-Diaminopimelate ⇌ meso-2,6-Diaminopimelate  (cytosol_0)
   Genes: fig|444454.5.peg.3829

6. UDP N acetylmuramoyl L alanyl D glutamate L meso 2 6 diaminoheptanedioate gamma ligase ADP forming, EC 6.3.2.13
   ATP + meso-2,6-Diaminopimelate + UDP-N-acetylmuramoyl-L-alanyl-D-glutamate → ADP + Phosphate + H+ + UDP-N-acetylmuramoyl-L-alanyl-D-gamma-glutamyl-meso-2-6-diaminopimelate  (cytosol_0)
   Genes: fig|444454.5.peg.4553

7. UDP N acetylmuramoyl L alanyl D glutamyl meso 2 6 diaminoheptanedioate D alanyl D alanine ligaseADP forming, EC 6.3.2.10, 6.3.2.15
   ATP + Ala-Ala + UDP-N-acetylmuramoyl-L-alanyl-D-gamma-glutamyl-meso-2-6-diaminopimelate → ADP + Phosphate + H+ + UDP-N-acetylmuramoyl-L-alanyl-D-glutamyl-6-carboxy-L-lysyl-D-alanyl- D-alanine  (cytosol_0)
   Genes: unknown gene

8. meso 2 6 diaminoheptanedioate carboxy lyase L lysine forming, EC 4.1.1.20
   H+ + meso-2,6-Diaminopimelate ⇌ CO2 + L-Lysine  (cytosol_0)
   Genes: (fig|444454.5.peg.2738) or (fig|444454.5.peg.927)

Genes: fig|444454.5.peg.3829, fig|444454.5.peg.4553, fig|444454.5.peg.2738, fig|444454.5.peg.927, fig|444454.5.peg.3278, fig|444454.5.peg.374, fig|444454.5.peg.4632, fig|444454.5.peg.534, fig|444454.5.peg.2353

Subsystem: Lysine biosynthesis